Valine, leucine and isoleucine degradation in an organism or community that the file does not name
Subsystem of NceranaeBRL01 (maureencarey/paradigm), a genome-scale metabolic model of an organism or community that the file does not name. It holds 5 reactions and 2 genes.
The model file names no subsystems; reactions are grouped by the subsystem or pathway that their identifiers have in BiGG, VMH, KEGG or MetaCyc, so a group may be only a fragment of its pathway.

1. 2-oxoisovalerate dehydrogenase (acylating; 4-methyl-2-oxopentaoate), EC 1.2.1.25
   4-Methyl-2-oxopentanoate + CoA + NAD+ → CO2 + Isovaleryl-CoA + NADH  (cytosol)
   Genes: NCER_101862-t26_1-p1

2. 2-oxoisovalerate dehydrogenase (acylating; 3-methyl-2-oxobutanoate), EC 1.2.1.25
   3-Methyl-2-oxobutanoate + CoA + NAD+ → CO2 + Isobutyryl-CoA + NADH  (cytosol)
   Genes: NCER_101862-t26_1-p1

3. 2-oxoisovalerate dehydrogenase (acylating; 3-methyl-2-oxopentanoate), EC 1.2.1.25
   (S)-3-Methyl-2-oxopentanoate + CoA + NAD+ → 2-Methylbutanoyl-CoA + CO2 + NADH  (cytosol)
   Genes: NCER_101862-t26_1-p1

4. 3 hydroxyacyl CoA dehydrogenase  2 Methylacetoacetyl CoA, EC 1.1.1.178, 1.1.1.35
   (S)-3-Hydroxy-2-methylbutyryl-CoA + NAD+ → 2-Methyl-3-acetoacetyl-CoA + H+ + NADH  (cytosol)

5. 2-Methylacetyl-CoA thiolase, EC 2.3.1.16, 2.3.1.9
   2-Methyl-3-acetoacetyl-CoA + CoA → Acetyl-CoA + Propanoyl-CoA  (cytosol)
   Genes: NCER_101355-t26_1-p1

Genes: NCER_101355-t26_1-p1, NCER_101862-t26_1-p1